Reactions with no subsystem in an organism or community that the file does not name (part 1 of 3)
Subsystem of S64_minglc_871_04-11-2021 (andreas-wagner-uzh/community-assembly-2022), a genome-scale metabolic model of an organism or community that the file does not name. It holds 749 reactions.

- H2O + dGMP => Phosphate + Deoxyguanosine in the periplasm. ijo1366_ECOLI_1233_NTD8pp, no gene assigned.
- O2 + 4 Fe2+ + 4 H+ => 2 H2O + 4 fe3 in the periplasm. ijo1366_ECOLI_1177_FEROpp, no gene assigned.
- H2O + O2 + peamn => h2o2 + pacald + nh4 in the periplasm. ijo1366_ECOLI_1274_PEAMNOpp, no gene assigned.
- H2O + gln-L => glu-L + nh4 in the periplasm. ijo1366_ECOLI_1251_GLUNpp, no gene assigned.
- H2O + dcmp => Phosphate + dcyt in the periplasm. ijo1366_ECOLI_1232_NTD3pp, no gene assigned.
- H2O + pe180 => 2agpe180 + H+ + ocdca in the periplasm. ijo1366_ECOLI_1308_PLIPA1E180pp, no gene assigned.
- H2O + glyc2p => Phosphate + glyc in the periplasm. ijo1366_ECOLI_1252_G2PPpp, no gene assigned.
- 2 pg140 <=> glyc + clpn140 in the periplasm. ijo1366_ECOLI_1169_CLPNS140pp, no gene assigned.
- 2 pg141 <=> glyc + clpn141 in the periplasm. ijo1366_ECOLI_1170_CLPNS141pp, no gene assigned.
- 2 pg180 <=> glyc + clpn180 in the periplasm. ijo1366_ECOLI_1173_CLPNS180pp, no gene assigned.
- 2 pg120 <=> glyc + clpn120 in the periplasm. ijo1366_ECOLI_1168_CLPNS120pp, no gene assigned.
- 2 pg181 <=> glyc + clpn181 in the periplasm. ijo1366_ECOLI_1174_CLPNS181pp, no gene assigned.
- 2 pg161 <=> glyc + clpn161 in the periplasm. ijo1366_ECOLI_1172_CLPNS161pp, no gene assigned.
- 2 pg160 <=> glyc + clpn160 in the periplasm. ijo1366_ECOLI_1171_CLPNS160pp, no gene assigned.
- H2O + clpn160 => H+ + pa160 + pg160 in the periplasm. ijo1366_ECOLI_1222_CLPNH160pp, no gene assigned.
- H2O + pa160 => 12dgr160 + Phosphate in the periplasm. ijo1366_ECOLI_1285_PAPA160pp, no gene assigned.
- H2O + pa160 => 1hdecg3p + H+ + hdca in the periplasm. ijo1366_ECOLI_1286_PLIPA2A160pp, no gene assigned.
- 1hdecg3p + H2O => H+ + glyc3p + hdca in the periplasm. ijo1366_ECOLI_1196_LPLIPAL1A160pp, no gene assigned.
- H2O + pa160 => 2hdecg3p + hdca in the periplasm. ijo1366_ECOLI_1287_PLIPA1A160pp, no gene assigned.
- H2O + pg160 => 1agpg160 + H+ + hdca in the periplasm. ijo1366_ECOLI_1317_PLIPA2G160pp, no gene assigned.
- 1agpg160 + H2O => H+ + hdca + g3pg in the periplasm. ijo1366_ECOLI_1190_LPLIPAL1G160pp, no gene assigned.
- H2O + g3pg => H+ + glyc3p + glyc in the periplasm. ijo1366_ECOLI_1245_GPDDA4pp, no gene assigned.
- H2O + pg160 => 2agpg160 + H+ + hdca in the periplasm. ijo1366_ECOLI_1318_PLIPA1G160pp, no gene assigned.
- 0.000223 2-Demethylmenaquinol 8 [cytosol] + 2.5e-05 [2Fe-2S] iron-sulfur cluster [cytosol] + 0.000248 [4Fe-4S] iron-sulfur cluster [cytosol] + 48.7529 H2O [cytosol] + 54.12 ATP [cytosol] + 0.001787 NAD [cytosol] + 4.5e-05 NADH [cytosol] + 0.000335 NADPH [cytosol] + 0.000112 NADP [cytosol] + 0.000168 CoA [cytosol] + 0.000223 FAD [cytosol] + 0.000223 Pyridoxal phosphate [cytosol] + 0.000223 S-Adenosyl-L-methionine [cytosol] + 0.006388 Fe2+ [cytosol] + 0.000279 Acetyl-CoA [cytosol] + 0.255712 L-Glutamate [cytosol] + 0.000223 Heme [cytosol] + 0.000658 Manganese [cytosol] + 0.595297 Glycine [cytosol] + 0.000324 Zn2+ [cytosol] + 0.499149 L-Alanine [cytosol] + 0.209121 GTP [cytosol] + 0.333448 L-Lysine [cytosol] + 0.234232 L-Aspartate [cytosol] + 0.000223 GSH [cytosol] + 0.004126 Sulfate [cytosol] + 0.28742 L-Arginine [cytosol] + 0.129799 CTP [cytosol] + 0.255712 L-Glutamine [cytosol] + 0.209684 L-Serine [cytosol] + 0.000223 TPP [cytosol] + 0.149336 L-Methionine [cytosol] + 0.140101 UTP [cytosol] + 0.004952 Ca2+ [cytosol] + 0.055234 L-Tryptophan [cytosol] + 0.180021 L-Phenylalanine [cytosol] + 0.133993 L-Tyrosine [cytosol] + 3.1e-05 Malonyl-CoA [cytosol] + 9.8e-05 Succinyl-CoA [cytosol] + 0.088988 L-Cysteine [cytosol] + 0.000223 Tetrahydrofolate [cytosol] + 2e-06 btn [cytosol] + 0.437778 L-Leucine [cytosol] + 0.024805 dATP [cytosol] + 0.03327 Putrescine [cytosol] + 0.092056 L-Histidine [cytosol] + 0.000223 5-10-Methylenetetrahydrofolate [cytosol] + 0.214798 L-Proline [cytosol] + 0.234232 L-Asparagine [cytosol] + 2.4e-05 Co2+ [cytosol] + 0.154187 glycogen [cytosol] + 0.411184 L-Valine [cytosol] + 0.246506 L-Threonine [cytosol] + 0.000223 adocbl [cytosol] + 0.000223 10-Formyltetrahydrofolate [cytosol] + 0.18569 K+ [cytosol] + 0.000223 chor [cytosol] + 0.000223 Riboflavin [cytosol] + 0.025612 dGTP [cytosol] + 0.000307 ni2 [cytosol] + 0.008253 Mg [cytosol] + 0.006744 Spermidine [cytosol] + 0.000223 QH2 [cytosol] + 0.282306 L-Isoleucine [cytosol] + 0.000223 5mthf [cytosol] + 0.025612 dCTP [cytosol] + 0.024805 TTP [cytosol] + 0.004952 cl [cytosol] + 0.000223 Siroheme [cytosol] + 0.012379 NH3 [cytosol] + 5.5e-05 udcpdp [cytosol] + 0.000223 Menaquinol [cytosol] + 7e-06 Molybdate [cytosol] + 0.000116 Bis-molybdopterin guanine dinucleotide [cytosol] + 0.002944 clpn160 [periplasm] + 0.00229 clpn161 [periplasm] + 0.00118 clpn181 [periplasm] + 0.008151 colipa [extracellular space] + 0.000674 cu2 [cytosol] + 0.000223 Enterochelin [cytosol] + 0.007428 fe3 [cytosol] + 0.000223 Heme O C49H56FeN4O5 [cytosol] + 3e-06 Lipoate (protein bound) [cytosol] + 7e-06 Molybdopterin cytosine dinucleotide [cytosol] + 7e-06 Molybdopterin guanine dinucleotide [cytosol] + 0.001345 murein3p3p [periplasm] + 0.000605 murein3px4p [periplasm] + 0.005381 murein4p4p [periplasm] + 0.005448 murein4px4p [periplasm] + 0.000673 murein4px4px4p [periplasm] + 0.012366 Phosphatidylethanolamine (dihexadecanoyl, n-C16:0) [cytosol] + 0.031798 pe160 [periplasm] + 0.009618 Phosphatidylethanolamine (dihexadec-9enoyl, n-C16:1) [cytosol] + 0.024732 pe161 [periplasm] + 0.004957 Phosphatidylethanolamine (dioctadec-11-enoyl, n-C18:1) [cytosol] + 0.012747 pe181 [periplasm] + 0.005707 Phosphatidylglycerol (dihexadecanoyl, n-C16:0) [cytosol] + 0.004892 pg160 [periplasm] + 0.004439 Phosphatidylglycerol (dihexadec-9-enoyl, n-C16:1) [cytosol] + 0.003805 pg161 [periplasm] + 0.002288 Phosphatidylglycerol (dioctadec-11-enoyl, n-C18:1) [cytosol] + 0.001961 pg181 [periplasm] => 53.95 ADP [cytosol] + 53.9459 Phosphate [cytosol] + 0.749831 PPi [cytosol] + 53.95 H+ [cytosol]. E. coli biomass objective function (iJO1366) - WT - with 53.95 GAM estimate, no gene assigned.
- H2O + clpn161 => H+ + pa161 + pg161 in the periplasm. ijo1366_ECOLI_1223_CLPNH161pp, no gene assigned.
- H2O + pa161 => 12dgr161 + Phosphate in the periplasm. ijo1366_ECOLI_1288_PAPA161pp, no gene assigned.
- H2O + pa161 => 2hdec9eg3p + hdcea in the periplasm. ijo1366_ECOLI_1290_PLIPA1A161pp, no gene assigned.
- H2O + pa161 => 1hdec9eg3p + H+ + hdcea in the periplasm. ijo1366_ECOLI_1289_PLIPA2A161pp, no gene assigned.
- 1hdec9eg3p + H2O => H+ + glyc3p + hdcea in the periplasm. ijo1366_ECOLI_1195_LPLIPAL1A161pp, no gene assigned.
- H2O + pg161 => 2agpg161 + H+ + hdcea in the periplasm. ijo1366_ECOLI_1320_PLIPA1G161pp, no gene assigned.
- H2O + pg161 => 1agpg161 + H+ + hdcea in the periplasm. ijo1366_ECOLI_1319_PLIPA2G161pp, no gene assigned.
- 1agpg161 + H2O => H+ + g3pg + hdcea in the periplasm. ijo1366_ECOLI_1191_LPLIPAL1G161pp, no gene assigned.
- H2O + clpn181 => H+ + pa181 + pg181 in the periplasm. ijo1366_ECOLI_1225_CLPNH181pp, no gene assigned.
- H2O + pa181 => 12dgr181 + Phosphate in the periplasm. ijo1366_ECOLI_1294_PAPA181pp, no gene assigned.
- H2O + pa181 => 1odec11eg3p + H+ + ocdcea in the periplasm. ijo1366_ECOLI_1295_PLIPA2A181pp, no gene assigned.
- 1odec11eg3p + H2O => H+ + glyc3p + ocdcea in the periplasm. ijo1366_ECOLI_1197_LPLIPAL1A181pp, no gene assigned.
- H2O + pa181 => 2odec11eg3p + ocdcea in the periplasm. ijo1366_ECOLI_1296_PLIPA1A181pp, no gene assigned.
- H2O + pg181 => 2agpg181 + H+ + ocdcea in the periplasm. ijo1366_ECOLI_1324_PLIPA1G181pp, no gene assigned.
- H2O + pg181 => 1agpg181 + H+ + ocdcea in the periplasm. ijo1366_ECOLI_1323_PLIPA2G181pp, no gene assigned.
- 1agpg181 + H2O => H+ + g3pg + ocdcea in the periplasm. ijo1366_ECOLI_1193_LPLIPAL1G181pp, no gene assigned.
- H2O + clpn120 => H+ + pa120 + pg120 in the periplasm. ijo1366_ECOLI_1219_CLPNH120pp, no gene assigned.
- H2O + pa120 => 1ddecg3p + H+ + ddca in the periplasm. ijo1366_ECOLI_1277_PLIPA2A120pp, no gene assigned.
- 1ddecg3p + H2O => H+ + glyc3p + ddca in the periplasm. ijo1366_ECOLI_1194_LPLIPAL1A120pp, no gene assigned.
- H2O + pa120 => 2ddecg3p + ddca in the periplasm. ijo1366_ECOLI_1278_PLIPA1A120pp, no gene assigned.
- H2O + pa120 => 12dgr120 + Phosphate in the periplasm. ijo1366_ECOLI_1276_PAPA120pp, no gene assigned.
- H2O + pg120 => 1agpg120 + H+ + ddca in the periplasm. ijo1366_ECOLI_1311_PLIPA2G120pp, no gene assigned.
- 1agpg120 + H2O => H+ + ddca + g3pg in the periplasm. ijo1366_ECOLI_1187_LPLIPAL1G120pp, no gene assigned.
- H2O + pg120 => 2agpg120 + H+ + ddca in the periplasm. ijo1366_ECOLI_1312_PLIPA1G120pp, no gene assigned.
- H2O + clpn180 => H+ + pa180 + pg180 in the periplasm. ijo1366_ECOLI_1224_CLPNH180pp, no gene assigned.
- H2O + pa180 => 1odecg3p + H+ + ocdca in the periplasm. ijo1366_ECOLI_1292_PLIPA2A180pp, no gene assigned.
- 1odecg3p + H2O => H+ + glyc3p + ocdca in the periplasm. ijo1366_ECOLI_1198_LPLIPAL1A180pp, no gene assigned.
- H2O + pa180 => 2odecg3p + ocdca in the periplasm. ijo1366_ECOLI_1293_PLIPA1A180pp, no gene assigned.
- H2O + pa180 => 12dgr180 + Phosphate in the periplasm. ijo1366_ECOLI_1291_PAPA180pp, no gene assigned.
- H2O + pg180 => 2agpg180 + H+ + ocdca in the periplasm. ijo1366_ECOLI_1322_PLIPA1G180pp, no gene assigned.
- H2O + pg180 => 1agpg180 + H+ + ocdca in the periplasm. ijo1366_ECOLI_1321_PLIPA2G180pp, no gene assigned.
- 1agpg180 + H2O => H+ + ocdca + g3pg in the periplasm. ijo1366_ECOLI_1192_LPLIPAL1G180pp, no gene assigned.
- H2O + clpn141 => H+ + pa141 + pg141 in the periplasm. ijo1366_ECOLI_1221_CLPNH141pp, no gene assigned.
- H2O + pa141 => 12dgr141 + Phosphate in the periplasm. ijo1366_ECOLI_1282_PAPA141pp, no gene assigned.
- H2O + pa141 => 1tdec7eg3p + H+ + ttdcea in the periplasm. ijo1366_ECOLI_1283_PLIPA2A141pp, no gene assigned.
- 1tdec7eg3p + H2O => H+ + glyc3p + ttdcea in the periplasm. ijo1366_ECOLI_1199_LPLIPAL1A141pp, no gene assigned.
- H2O + pa141 => 2tdec7eg3p + ttdcea in the periplasm. ijo1366_ECOLI_1284_PLIPA1A141pp, no gene assigned.
- H2O + pg141 => 2agpg141 + H+ + ttdcea in the periplasm. ijo1366_ECOLI_1316_PLIPA1G141pp, no gene assigned.
- H2O + pg141 => 1agpg141 + H+ + ttdcea in the periplasm. ijo1366_ECOLI_1315_PLIPA2G141pp, no gene assigned.
- 1agpg141 + H2O => H+ + g3pg + ttdcea in the periplasm. ijo1366_ECOLI_1189_LPLIPAL1G141pp, no gene assigned.
- H2O + clpn140 => H+ + pa140 + pg140 in the periplasm. ijo1366_ECOLI_1220_CLPNH140pp, no gene assigned.
- H2O + pa140 => 12dgr140 + Phosphate in the periplasm. ijo1366_ECOLI_1279_PAPA140pp, no gene assigned.
- H2O + pa140 => 2tdecg3p + ttdca in the periplasm. ijo1366_ECOLI_1281_PLIPA1A140pp, no gene assigned.
- H2O + pa140 => 1tdecg3p + H+ + ttdca in the periplasm. ijo1366_ECOLI_1280_PLIPA2A140pp, no gene assigned.
- 1tdecg3p + H2O => H+ + glyc3p + ttdca in the periplasm. ijo1366_ECOLI_1200_LPLIPAL1A140pp, no gene assigned.
- H2O + pg140 => 1agpg140 + H+ + ttdca in the periplasm. ijo1366_ECOLI_1313_PLIPA2G140pp, no gene assigned.
- 1agpg140 + H2O => H+ + g3pg + ttdca in the periplasm. ijo1366_ECOLI_1188_LPLIPAL1G140pp, no gene assigned.
- H2O + pg140 => 2agpg140 + H+ + ttdca in the periplasm. ijo1366_ECOLI_1314_PLIPA1G140pp, no gene assigned.
- H2O + O2 + tym => h2o2 + nh4 + 4hoxpacd in the periplasm. ijo1366_ECOLI_1275_TYROXDApp, no gene assigned.
- H2O + pe180 => 1agpe180 + H+ + ocdca in the periplasm. ijo1366_ECOLI_1307_PLIPA2E180pp, no gene assigned.
- 1agpe180 + H2O => H+ + Glycerophosphoethanolamine + ocdca in the periplasm. ijo1366_ECOLI_1185_LPLIPAL1E180pp, no gene assigned.
- H2O + Glycerophosphoethanolamine => H+ + glyc3p + etha in the periplasm. ijo1366_ECOLI_1244_GPDDA2pp, no gene assigned.
- arg-L + H+ => co2 + agm in the periplasm. ijo1366_ECOLI_1217_ARGDCpp, no gene assigned.
- H2O + pe140 => 1agpe140 + H+ + ttdca in the periplasm. ijo1366_ECOLI_1299_PLIPA2E140pp, no gene assigned.
- 1agpe140 + H2O => H+ + Glycerophosphoethanolamine + ttdca in the periplasm. ijo1366_ECOLI_1181_LPLIPAL1E140pp, no gene assigned.
- H2O + r5p => Phosphate + rib-D in the periplasm. ijo1366_ECOLI_1334_R5PPpp, no gene assigned.
- H2O + gtp => Phosphate + gdp + H+ in the periplasm. ijo1366_ECOLI_1255_NTP3pp, no gene assigned.
- h + hdca + lipa => h2o + halipa in the extracellular space. ijo1366_ECOLI_2083_LIPAHTex, no gene assigned.
- murein5p5p => ala-D + murein5px4p in the periplasm. ijo1366_ECOLI_1353_MCTP1App, no gene assigned.
- H2O [cytosol] + ATP [cytosol] + NAD [cytosol] + NADP [cytosol] + CoA [cytosol] + FAD [cytosol] + Pyridoxal phosphate [cytosol] + S-Adenosyl-L-methionine [cytosol] + Fe2+ [cytosol] + L-Glutamate [cytosol] + Heme [cytosol] + Manganese [cytosol] + Glycine [cytosol] + Zn2+ [cytosol] + L-Alanine [cytosol] + GTP [cytosol] + L-Lysine [cytosol] + L-Aspartate [cytosol] + Sulfate [cytosol] + L-Arginine [cytosol] + CTP [cytosol] + L-Glutamine [cytosol] + L-Serine [cytosol] + TPP [cytosol] + L-Methionine [cytosol] + UTP [cytosol] + Ca2+ [cytosol] + L-Tryptophan [cytosol] + L-Phenylalanine [cytosol] + L-Tyrosine [cytosol] + L-Cysteine [cytosol] + Tetrahydrofolate [cytosol] + C00115 [cytosol] + L-Leucine [cytosol] + dATP [cytosol] + L-Histidine [cytosol] + 5-10-Methylenetetrahydrofolate [cytosol] + L-Proline [cytosol] + L-Asparagine [cytosol] + Co2+ [cytosol] + L-Valine [cytosol] + L-Threonine [cytosol] + 10-Formyltetrahydrofolate [cytosol] + K+ [cytosol] + Riboflavin [cytosol] + dGTP [cytosol] + Mg [cytosol] + L-Isoleucine [cytosol] + dCTP [cytosol] + TTP [cytosol] + Siroheme [cytosol] + NH3 [cytosol] + C03543 [cytosol] + 2-Octaprenyl-6-hydroxyphenol [cytosol] + kdo2-lipid iva [extracellular space] + Molybdate [cytosol] + cu2 [cytosol] + fe3 [cytosol] + murein5px4p [periplasm] + Phosphatidylethanolamine (dihexadecanoyl, n-C16:0) [cytosol] + pe160 [periplasm] + Phosphatidylethanolamine (dihexadec-9enoyl, n-C16:1) [cytosol] + pe161 [periplasm] => ADP [cytosol] + Phosphate [cytosol] + PPi [cytosol] + H+ [cytosol]. ECOLI_1_Biomass, no gene assigned.
- H2O + murein5px4p => alaala + murein3px4p in the periplasm. ijo1366_ECOLI_1271_MLDCP1App, no gene assigned.
- H2O + murein3px4p => murein4p3p in the periplasm. ijo1366_ECOLI_1259_MDDEP2pp, no gene assigned.
- murein4p3p => anhgm3p + anhgm4p in the periplasm. ijo1366_ECOLI_1350_MLTGY2pp, no gene assigned.
- H2O + anhgm3p => LalaDgluMdap + anhgm in the periplasm. ijo1366_ECOLI_1214_AGM3PApp, no gene assigned.
- H2O + anhgm4p => LalaDgluMdapDala + anhgm in the periplasm. ijo1366_ECOLI_1216_AGM4PApp, no gene assigned.
- H2O + LalaDgluMdapDala => ala-D + LalaDgluMdap in the periplasm. ijo1366_ECOLI_1346_4PCPpp, no gene assigned.
- H2O + anhgm4p => ala-D + anhgm3p in the periplasm. ijo1366_ECOLI_1215_AGM4PCPpp, no gene assigned.
- H2O + murein4p3p => ala-D + murein3p3p in the periplasm. ijo1366_ECOLI_1260_MLDCP2Bpp, no gene assigned.
- murein3p3p => 2 anhgm3p in the periplasm. ijo1366_ECOLI_1349_MLTGY3pp, no gene assigned.
- H2O + murein5px4p => murein5p4p in the periplasm. ijo1366_ECOLI_1272_MDDEP3pp, no gene assigned.
- H2O + murein5p4p => ala-D + murein4p4p in the periplasm. ijo1366_ECOLI_1265_MDDCP4pp, no gene assigned.
- murein4p4p => 2 anhgm4p in the periplasm. ijo1366_ECOLI_1351_MLTGY1pp, no gene assigned.
- H2O + murein4p4p => ala-D + murein4p3p in the periplasm. ijo1366_ECOLI_1261_MLDCP1Bpp, no gene assigned.
- H2O + murein5px4p => ala-D + murein4px4p in the periplasm. ijo1366_ECOLI_1270_MDDCP1pp, no gene assigned.
- H2O + murein4px4p => murein4p4p in the periplasm. ijo1366_ECOLI_1262_MDDEP1pp, no gene assigned.
- 2.6e-05 [2Fe-2S] iron-sulfur cluster [cytosol] + 0.00026 [4Fe-4S] iron-sulfur cluster [cytosol] + 48.6015 H2O [cytosol] + 54.1248 ATP [cytosol] + 0.001831 NAD [cytosol] + 0.000447 NADP [cytosol] + 0.000576 CoA [cytosol] + 0.000223 FAD [cytosol] + 0.000223 Pyridoxal phosphate [cytosol] + 0.000223 S-Adenosyl-L-methionine [cytosol] + 0.006715 Fe2+ [cytosol] + 0.26316 L-Glutamate [cytosol] + 0.000223 Heme [cytosol] + 0.000691 Manganese [cytosol] + 0.612638 Glycine [cytosol] + 0.000341 Zn2+ [cytosol] + 0.513689 L-Alanine [cytosol] + 0.215096 GTP [cytosol] + 0.343161 L-Lysine [cytosol] + 0.241055 L-Aspartate [cytosol] + 0.004338 Sulfate [cytosol] + 0.295792 L-Arginine [cytosol] + 0.133508 CTP [cytosol] + 0.26316 L-Glutamine [cytosol] + 0.215792 L-Serine [cytosol] + 0.000223 TPP [cytosol] + 0.153686 L-Methionine [cytosol] + 0.144104 UTP [cytosol] + 0.005205 Ca2+ [cytosol] + 0.056843 L-Tryptophan [cytosol] + 0.185265 L-Phenylalanine [cytosol] + 0.137896 L-Tyrosine [cytosol] + 0.09158 L-Cysteine [cytosol] + 0.000223 Tetrahydrofolate [cytosol] + 2e-06 btn [cytosol] + 0.450531 L-Leucine [cytosol] + 0.026166 dATP [cytosol] + 0.094738 L-Histidine [cytosol] + 0.000223 5-10-Methylenetetrahydrofolate [cytosol] + 0.221055 L-Proline [cytosol] + 0.241055 L-Asparagine [cytosol] + 2.5e-05 Co2+ [cytosol] + 0.423162 L-Valine [cytosol] + 0.253687 L-Threonine [cytosol] + 0.000223 10-Formyltetrahydrofolate [cytosol] + 0.195193 K+ [cytosol] + 0.000223 Riboflavin [cytosol] + 0.027017 dGTP [cytosol] + 0.000323 ni2 [cytosol] + 0.008675 Mg [cytosol] + 0.290529 L-Isoleucine [cytosol] + 0.027017 dCTP [cytosol] + 0.026166 TTP [cytosol] + 0.005205 cl [cytosol] + 0.000223 Siroheme [cytosol] + 0.013013 NH3 [cytosol] + 5.5e-05 udcpdp [cytosol] + 0.000223 2-Octaprenyl-6-hydroxyphenol [cytosol] + 0.019456 kdo2-lipid iva [extracellular space] + 7e-06 Molybdate [cytosol] + 0.000122 Bis-molybdopterin guanine dinucleotide [cytosol] + 0.000709 cu2 [cytosol] + 0.007808 fe3 [cytosol] + 0.013894 murein5px4p [periplasm] + 0.017868 Phosphatidylethanolamine (dihexadecanoyl, n-C16:0) [cytosol] + 0.045946 pe160 [periplasm] + 0.054154 Phosphatidylethanolamine (dihexadec-9enoyl, n-C16:1) [cytosol] + 0.02106 pe161 [periplasm] => 53.95 ADP [cytosol] + 53.9457 Phosphate [cytosol] + 0.773903 PPi [cytosol] + 53.95 H+ [cytosol]. E. coli biomass objective function (iJO1366) - core - with 53.95 GAM estimate, no gene assigned.
- H2O + dump => Phosphate + duri in the periplasm. ijo1366_ECOLI_1239_NTD1pp, no gene assigned.
- 14glucan => malthx in the periplasm. ijo1366_ECOLI_1179_AAMYLpp, no gene assigned.
- H2O + pe120 => 2agpe120 + H+ + ddca in the periplasm. ijo1366_ECOLI_1298_PLIPA1E120pp, no gene assigned.
- fe3 + fe3hox-un => fe3hox in the extracellular space. ECOLI_2080_FE3HOXexs, no gene assigned.
- H2O + 23cgmp => H+ + 3gmp in the periplasm. ijo1366_ECOLI_1203_23PDE9pp, no gene assigned.
- H2O + 3gmp => Phosphate + gsn in the periplasm. ijo1366_ECOLI_1207_3NTD9pp, no gene assigned.
- H2O + tyrp => Phosphate + tyr-L in the periplasm. ijo1366_ECOLI_1337_TYRPpp, no gene assigned.
- H2O + g3pi => H+ + glyc3p + inost in the periplasm. ijo1366_ECOLI_1246_GPDDA5pp, no gene assigned.
- H2O + asn-L => asp-L + nh4 in the periplasm. ijo1366_ECOLI_1218_ASNNpp, no gene assigned.
- H2O + O2 + dopa => h2o2 + nh4 + 34dhpac in the periplasm. ijo1366_ECOLI_1235_42A12BOOXpp, no gene assigned.
- H2O + gmp => Phosphate + gsn in the periplasm. ijo1366_ECOLI_1253_NTD9pp, no gene assigned.
- H2O + 23ccmp => H+ + 3cmp in the periplasm. ijo1366_ECOLI_1202_23PDE4pp, no gene assigned.
- H2O + 3cmp => Phosphate + cytd in the periplasm. ijo1366_ECOLI_1206_3NTD4pp, no gene assigned.
- H2O + amp => Phosphate + adn in the periplasm. ijo1366_ECOLI_1213_NTD7pp, no gene assigned.
- cpgn-un + fe3 => cpgn in the extracellular space. ijo1366_ECOLI_2078_CPGNexs, no gene assigned.
- H2O + pe160 => 1agpe160 + H+ + hdca in the periplasm. ijo1366_ECOLI_1303_PLIPA2E160pp, no gene assigned.
- 1agpe160 + H2O => H+ + hdca + Glycerophosphoethanolamine in the periplasm. ijo1366_ECOLI_1183_LPLIPAL1E160pp, no gene assigned.
- H2O + udpacgal => 2 H+ + ump + acgal1p in the periplasm. ijo1366_ECOLI_1340_UACGALPpp, no gene assigned.
- H2O + ump => Phosphate + uri in the periplasm. ijo1366_ECOLI_1344_NTD2pp, no gene assigned.
- H2O + acgal1p => Phosphate + acgal in the periplasm. ijo1366_ECOLI_1209_ACGAL1PPpp, no gene assigned.
- H2O + murein5p5p => alaala + murein5p3p in the periplasm. ijo1366_ECOLI_1267_MLDCP2App, no gene assigned.
- H2O + murein5p3p => ala-D + murein4p3p in the periplasm. ijo1366_ECOLI_1264_MDDCP5pp, no gene assigned.
- lipa + pe181 => 12dgr181 + enlipa in the periplasm. ijo1366_ECOLI_1348_PETNT181pp, no gene assigned.
- H2O + 23cump => H+ + 3ump in the periplasm. ijo1366_ECOLI_1204_23PDE2pp, no gene assigned.
- H2O + 3ump => Phosphate + uri in the periplasm. ijo1366_ECOLI_1208_3NTD2pp, no gene assigned.
- H2O + gthrd => glu-L + cgly in the periplasm. ijo1366_ECOLI_1254_GTHRDHpp, no gene assigned.
- O2 + 4 H+ + 4 cu => 2 H2O + 4 cu2 in the periplasm. ijo1366_ECOLI_1176_CU1Opp, no gene assigned.
- H2O + murein5p5p => ala-D + murein5p4p in the periplasm. ijo1366_ECOLI_1266_MDDCP3pp, no gene assigned.
- H2O + thrp => Phosphate + thr-L in the periplasm. ijo1366_ECOLI_1335_PTHRpp, no gene assigned.
- H2O + dimp => Phosphate + din in the periplasm. ijo1366_ECOLI_1234_NTD12pp, no gene assigned.
- H2O + g3ps => ser-L + H+ + glyc3p in the periplasm. ijo1366_ECOLI_1247_GPDDA3pp, no gene assigned.
- enter + fe3 => feenter in the extracellular space. ijo1366_ECOLI_2079_FEENTERexs, no gene assigned.
- murein5p5p5p => 2 ala-D + murein5px4px4p in the periplasm. ijo1366_ECOLI_1355_MCTP2App, no gene assigned.
- H2O + murein5px4px4p => ala-D + murein4px4px4p in the periplasm. ijo1366_ECOLI_1273_MDDCP2pp, no gene assigned.
- H2O + murein4px4px4p => murein4px4p4p in the periplasm. ijo1366_ECOLI_1263_MDDEP4pp, no gene assigned.
- murein4px4p4p => anhgm4p + murein4px4p in the periplasm. ijo1366_ECOLI_1352_MLTGY4pp, no gene assigned.
- H2O + pe161 => 2agpe161 + H+ + hdcea in the periplasm. ijo1366_ECOLI_1306_PLIPA1E161pp, no gene assigned.
- H2O + cmp => Phosphate + cytd in the periplasm. ijo1366_ECOLI_1226_NTD4pp, no gene assigned.
- H2O + pe181 => 2agpe181 + H+ + ocdcea in the periplasm. ijo1366_ECOLI_1310_PLIPA1E181pp, no gene assigned.
- H2O + pe161 => 1agpe161 + H+ + hdcea in the periplasm. ijo1366_ECOLI_1305_PLIPA2E161pp, no gene assigned.
- 1agpe161 + H2O => H+ + Glycerophosphoethanolamine + hdcea in the periplasm. ijo1366_ECOLI_1184_LPLIPAL1E161pp, no gene assigned.
- 6 H2O + minohp => 6 Phosphate + inost in the periplasm. ijo1366_ECOLI_1178_PHYTSpp, no gene assigned.
- H2O + LACT => glc-D + gal in the periplasm. ijo1366_ECOLI_1257_LACZpp, no gene assigned.
- colipa + uLa4n => udcpp + acolipa in the periplasm. ijo1366_ECOLI_1229_LA4NTpp, no gene assigned.
- H2O + g3pc => H+ + glyc3p + chol in the periplasm. ijo1366_ECOLI_1243_GPDDA1pp, no gene assigned.
- H2O + udpgal => 2 H+ + ump + gal1p in the periplasm. ijo1366_ECOLI_1342_UDPGALPpp, no gene assigned.
- H2O + gal1p => Phosphate + gal in the periplasm. ijo1366_ECOLI_1249_GAL1PPpp, no gene assigned.
- H2O + pgp180 => Phosphate + pg180 in the periplasm. ijo1366_ECOLI_1330_PGPP180pp, no gene assigned.
- H2O + pe120 => 1agpe120 + H+ + ddca in the periplasm. ijo1366_ECOLI_1297_PLIPA2E120pp, no gene assigned.
- 1agpe120 + H2O => H+ + Glycerophosphoethanolamine + ddca in the periplasm. ijo1366_ECOLI_1180_LPLIPAL1E120pp, no gene assigned.
- gal-bD => gal in the periplasm. ijo1366_ECOLI_1248_GALM2pp, no gene assigned.
- H2O + pe140 => 2agpe140 + H+ + ttdca in the periplasm. ijo1366_ECOLI_1300_PLIPA1E140pp, no gene assigned.
- H2O + udpg => 2 H+ + g1p + ump in the periplasm. ijo1366_ECOLI_1341_UDPGPpp, no gene assigned.
- H2O + g1p => Phosphate + glc-D in the periplasm. ijo1366_ECOLI_1242_G1PPpp, no gene assigned.
- H2O + udpglcur => 2 H+ + ump + glcur1p in the periplasm. ijo1366_ECOLI_1343_UGLCURPpp, no gene assigned.
- H2O + glcur1p => Phosphate + glcur in the periplasm. ijo1366_ECOLI_1250_GUR1PPpp, no gene assigned.
- H2O + pe141 => 1agpe141 + H+ + ttdcea in the periplasm. ijo1366_ECOLI_1301_PLIPA2E141pp, no gene assigned.
- 1agpe141 + H2O => H+ + Glycerophosphoethanolamine + ttdcea in the periplasm. ijo1366_ECOLI_1182_LPLIPAL1E141pp, no gene assigned.
- h + hdca + colipa => h2o + hacolipa in the extracellular space. ijo1366_ECOLI_2077_LIPAHT2ex, no gene assigned.
- H2O + dAMP => Phosphate + dad-2 in the periplasm. ijo1366_ECOLI_1231_NTD6pp, no gene assigned.
- murein5p5p => alaala + murein5px3p in the periplasm. ijo1366_ECOLI_1354_MCTP1Bpp, no gene assigned.
- H2O + murein5px3p => alaala + murein3px3p in the periplasm. ijo1366_ECOLI_1268_MLDCP3App, no gene assigned.
- H2O + murein3px3p => murein3p3p in the periplasm. ijo1366_ECOLI_1258_MLDEP1pp, no gene assigned.
- H2O + murein5px3p => murein5p3p in the periplasm. ijo1366_ECOLI_1269_MLDEP2pp, no gene assigned.
- fe3 + fecrm-un => fecrm in the extracellular space. ECOLI_2081_FECRMexs, no gene assigned.
- H2O + pgp181 => Phosphate + pg181 in the periplasm. ijo1366_ECOLI_1331_PGPP181pp, no gene assigned.
- H2O + dtmp => Phosphate + thymd in the periplasm. ijo1366_ECOLI_1238_NTD5pp, no gene assigned.
- 2 unagamuf => H+ + C03543 + eca2und in the periplasm. ECOLI_1175_ECAP1pp, no gene assigned.
- H2O + C03543 => Phosphate + H+ + udcpp in the periplasm. ECOLI_1339_UDCPDPpp, no gene assigned.
- eca2und + unagamuf => H+ + C03543 + eca3und in the periplasm. ECOLI_1240_ECAP2pp, no gene assigned.
- eca3und + unagamuf => H+ + C03543 + eca4und in the periplasm. ECOLI_1241_ECAP3pp, no gene assigned.
- colipa + eca4und => H+ + C03543 + eca4colipa in the periplasm. ECOLI_1227_ECA4OALpp, no gene assigned.
- colipa + eca4und => H+ + eca4colipa + Undecaprenyl diphosphate; C04574 in the periplasm. Enterobacterial common antigen (x4) O-antigen ligase (periplasm), no gene assigned.
- colipa + Undecaprenyl diphosphate; C04574 => udcpp + Core oligosaccharide lipid A diphosphate in the periplasm. Lipid A core kinase (periplasm), no gene assigned.
- H2O + Undecaprenyl diphosphate; C04574 => Phosphate + H+ + udcpp in the periplasm. Undecaprenyl-diphosphatase (periplasm), no gene assigned.
- eca3und + unagamuf => H+ + eca4und + Undecaprenyl diphosphate; C04574 in the periplasm. Enterobacterial common antigen polymerase (periplasm), no gene assigned.
- eca2und + unagamuf => H+ + eca3und + Undecaprenyl diphosphate; C04574 in the periplasm. Enterobacterial common antigen polymerase (periplasm), no gene assigned.
- H2O + pgp120 => Phosphate + pg120 in the periplasm. ijo1366_ECOLI_1325_PGPP120pp, no gene assigned.
- H2O + pe181 => 1agpe181 + H+ + ocdcea in the periplasm. ijo1366_ECOLI_1309_PLIPA2E181pp, no gene assigned.
- 1agpe181 + H2O => H+ + Glycerophosphoethanolamine + ocdcea in the periplasm. ijo1366_ECOLI_1186_LPLIPAL1E181pp, no gene assigned.
- H2O + pe141 => 2agpe141 + H+ + ttdcea in the periplasm. ijo1366_ECOLI_1302_PLIPA1E141pp, no gene assigned.
- H2O + uacgam => 2 H+ + ump + acgam1p in the periplasm. ijo1366_ECOLI_1338_UACGAMPpp, no gene assigned.
- H2O + acgam1p => Phosphate + acgam in the periplasm. ijo1366_ECOLI_1210_ACGAM1PPpp, no gene assigned.
- H2O + tre => 2 glc-D in the periplasm. ijo1366_ECOLI_1336_TREHpp, no gene assigned.
- H2O + pgp161 => Phosphate + pg161 in the periplasm. ijo1366_ECOLI_1329_PGPP161pp, no gene assigned.
- H2O + 23camp => H+ + 3amp in the periplasm. ijo1366_ECOLI_1201_23PDE7pp, no gene assigned.
- H2O + 3amp => Phosphate + adn in the periplasm. ijo1366_ECOLI_1205_3NTD7pp, no gene assigned.
- H2O + imp => Phosphate + ins in the periplasm. ijo1366_ECOLI_1256_NTD11pp, no gene assigned.
- H2O + pgp140 => Phosphate + pg140 in the periplasm. ijo1366_ECOLI_1326_PGPP140pp, no gene assigned.
- H2O + pgp160 => Phosphate + pg160 in the periplasm. ijo1366_ECOLI_1328_PGPP160pp, no gene assigned.
- H2O + ppt => Phosphate + h2 in the periplasm. ijo1366_ECOLI_1332_PPTHpp, no gene assigned.
- arbtn + fe3 => arbtn in the extracellular space. ECOLI_2076_ARBTNexs, no gene assigned.
- H2O + pser-L => Phosphate + ser-L in the periplasm. ijo1366_ECOLI_1333_PSP_Lpp, no gene assigned.
- H2O + pe160 => 2agpe160 + H+ + hdca in the periplasm. ijo1366_ECOLI_1304_PLIPA1E160pp, no gene assigned.
- tsul + cyan => H+ + so3 + tcynt in the periplasm. ijo1366_ECOLI_1230_CYANSTpp, no gene assigned.
- H2O + pgp141 => Phosphate + pg141 in the periplasm. ijo1366_ECOLI_1327_PGPP141pp, no gene assigned.
- lipa + pe161 => 12dgr161 + enlipa in the periplasm. ijo1366_ECOLI_1347_PETNT161pp, no gene assigned.
- fe3 + feoxam-un => feoxam in the extracellular space. ECOLI_2082_FEOXAMexs, no gene assigned.
- H2O + xmp => Phosphate + xtsn in the periplasm. ijo1366_ECOLI_1345_NTD10pp, no gene assigned.
- arbtn + fe3 => Aerobactin in the extracellular space. Aerobactin Fe-loading reaction (spontaneous), no gene assigned.
- 2 unagamuf => H+ + eca2und + Undecaprenyl diphosphate; C04574 in the periplasm. Enterobacterial common antigen polymerase (periplasm), no gene assigned.
- fe3 + fe3hox-un => fe3hox in the extracellular space. Fe(III) hydroxamate Fe-loading reaction (spontaneaous), no gene assigned.
- fe3 + fecrm-un => fecrm in the extracellular space. Ferrichrome Fe(III)-loading reaction (spontaneous), no gene assigned.
- fe3 + feoxam-un => feoxam in the extracellular space. Ferroxamine Fe3-loading reaction (spontaneous), no gene assigned.
- ipdp + ditrans,hexacis-Nonaprenyl diphosphate <=> PPi + all trans Decaprenyl diphosphate in the cytosol. ditrans,hexacis-nonaprenyl-diphosphate:isopentenyl-diphosphatenonaprenylcistransferase, no gene assigned.
- ipdp + all trans Decaprenyl diphosphate <=> PPi + udcpdp in the cytosol. di-trans,poly-cis-decaprenyl-diphosphate:isopentenyl-diphosphate, no gene assigned.
- H2O + udcpdp => Phosphate + H+ + Undecaprenylphosphate in the cytosol. Undecaprenyl-diphosphatase, no gene assigned.
- Undecaprenylphosphate + UDP-N-acetylmuramoyl-L-Ala-D-gamma-Glu-6-carboxy-L-Lys-(D-Ala)2 => ump + uagmda in the cytosol. ijo1366_ECOLI_1161_PAPPT3, no gene assigned.
- ATP + ump <=> ADP + udp in the cytosol. ijo1366_ECOLI_571_UMPK, no gene assigned.
- uacgam + uagmda => udp + H+ + uaagmda in the cytosol. ijo1366_ECOLI_1156_UAGPT3, no gene assigned.
- H2O + 4-Chlorobenzoate <=> H+ + 4hbz + cl in the cytosol. 4-Chlorobenzoate chlorohydrolase, no gene assigned.
- 4hbz + octdp => PPi + 3ophb in the cytosol. ijo1366_ECOLI_255_HBZOPT, no gene assigned.
- H+ + 3ophb => CO2 + 2-Octaprenylphenol in the cytosol. ijo1366_ECOLI_239_OPHBDC, no gene assigned.
- 0.5 O2 + 2-Octaprenylphenol => 2-Octaprenyl-6-hydroxyphenol in the cytosol. ijo1366_ECOLI_169_OPHHX, no gene assigned.
- H2O + CDP-1,2-dioctadec-11-enoylglycerol => CMP + 2 H+ + 1,2-dioctadec-11-enoyl-sn-glycerol 3-phosphate in the cytosol. ijo1366_ECOLI_603_CDAPPA181, no gene assigned.
- H2O + 1,2-dioctadec-11-enoyl-sn-glycerol 3-phosphate => 1,2-Diacyl-sn-glycerol (dioctadec-11-enoyl, n-C18:1) + Phosphate in the cytosol. ijo1366_ECOLI_991_PAPA181, no gene assigned.
- H2O + O2 + N-Acetyl-D-glucosamine <=> H2O2 + N-Acetyl-D-glucosaminate in the cytosol. N-Acyl-D-hexosamine:oxygen 1-oxidoreductase, no gene assigned.
- H2O + Phosphatidylglycerophosphate (dihexadec-9-enoyl, n-C16:1) => Phosphate + Phosphatidylglycerol (dihexadec-9-enoyl, n-C16:1) in the cytosol. ijo1366_ECOLI_999_PGPP161, no gene assigned.
- H+ + Phosphatidylserine (dioctadec-11-enoyl, n-C18:1) => CO2 + Phosphatidylethanolamine (dioctadec-11-enoyl, n-C18:1) in the cytosol. ijo1366_ECOLI_931_PSD181, no gene assigned.
- ATP + acmana => ADP + H+ + acmanap in the cytosol. ijo1366_ECOLI_317_AMANK, no gene assigned.
- ATP + CO2 + NH3 <=> ADP + 2 H+ + cbp in the cytosol. ijo1366_ECOLI_454_CBMKr, no gene assigned.
- L-Aspartate + cbp => Phosphate + H+ + cbasp in the cytosol. ijo1366_ECOLI_437_ASPCT, no gene assigned.
- H2O + dhor-S <=> H+ + cbasp in the cytosol. ijo1366_ECOLI_694_DHORTS, no gene assigned.
- H2O + 5,6alpha-Epoxy-5alpha-cholestane <=> 5alpha-Cholestan-5alpha,6beta-diol in the cytosol. rxn11623, no gene assigned.
- CoA + CO2 + 3-Ketosphingosine <=> L-Serine + hdcoa in the cytosol. rxn03457, no gene assigned.
- L-Serine + CDP-1,2-dihexadecanoylglycerol => CMP + H+ + Phosphatidylserine (dihexadecanoyl, n-C16:0) in the cytosol. ijo1366_ECOLI_601_PSSA160, no gene assigned.
- H+ + Phosphatidylserine (dihexadecanoyl, n-C16:0) => CO2 + Phosphatidylethanolamine (dihexadecanoyl, n-C16:0) in the cytosol. ijo1366_ECOLI_928_PSD160, no gene assigned.
- H2O + NAD + L-Serine <=> NADH + NH3 + H+ + hpyr in the cytosol. L-serine:NAD+ oxidoreductase (deaminating), no gene assigned.